De Novo Triacylglycerol Biosynthesis TG(14:0/18:3(9Z,12Z,15Z)/22:6(4Z,7Z,10Z,13Z,16Z,19Z)) (SMP0016787, PW017662)

Organism: Homo sapiens
Category: Metabolic

Summary:
A triglyceride (TG, triacylglycerol, TAG, or triacylglyceride) is an ester derived from glycerol and three fatty acids. Triglycerides are the main constituents of body fat in humans and other animals, as well as vegetable fat. They are also present in the blood to enable the bidirectional transference of adipose fat and blood glucose from the liver, and are a major component of human skin oils. (Wikipedia) De novo biosynthesis of triglycerides is also known as the phosphatidic acid pathway, and it is mainly associated with the liver and adipose tissue. All membrane-localized enzymes are coloured dark green in the image. First, dihydroxyacetone phosphate (or glycerone phosphate) from glycolysis is used by the cytosolic enzyme glycerol-3-phosphate dehydrogenase [NAD(+)] to synthesize sn-glycerol 3-phosphate. Second, the mitochondrial outer membrane enzyme glycerol-3-phosphate acyltransferase esterifies an acyl-group to the sn-1 position of sn-glycerol 3-phosphate to form 1-acyl-sn-glycerol 3-phosphate (lysophosphatidic acid or LPA). The next three steps are localized to the endoplasmic reticulum membrane. The enzyme 1-acyl-sn-glycerol-3-phosphate acyltransferase converts LPA into phosphatidic acid (1,2-diacyl-sn-glycerol 3-phosphate) by esterifying an acyl-group to the sn-2 position of the glycerol backbone. Next, magnesium-dependent phosphatidate phosphatase catalyzes the conversion of phosphatidic acid into diacylglycerol. Last, the enzyme diacylglycerol O-acyltransferase synthesizes triacylglycerol from diacylglycerol and a fatty acyl-CoA.

Proteins:
Glycerol-3-phosphate acyltransferase 1, mitochondrial (GPAM, Q9HCL2); Glycerol-3-phosphate dehydrogenase [NAD(+)], cytoplasmic (GPD1, P21695); 1-acyl-sn-glycerol-3-phosphate acyltransferase alpha (AGPAT1, Q99943); Diacylglycerol O-acyltransferase 1 (DGAT1, O75907); Phosphatidate phosphatase LPIN1 (LPIN1, Q14693)

Metabolites:
Coenzyme A; DG(14:0/18:3(9Z,12Z,15Z)/0:0); Dihydroxyacetone phosphate; Docosahexaenoyl-CoA; Glycerol 3-phosphate; Hydrogen Ion; LPA(14:0/0:0); NAD; NADH; PA(14:0/18:3(9Z,12Z,15Z)); Phosphate; TG(14:0/18:3(9Z,12Z,15Z)/22:6(4Z,7Z,10Z,13Z,16Z,19Z)); Tetradecanoyl-CoA; Water; alpha-Linolenoyl-CoA

Reactions and transport:
1. NADH + Dihydroxyacetone phosphate + Hydrogen Ion => NAD + Glycerol 3-phosphate; enzyme: Glycerol-3-phosphate dehydrogenase [NAD(+)], cytoplasmic (GPD1)
2. Tetradecanoyl-CoA + Glycerol 3-phosphate => Coenzyme A + LPA(14:0/0:0); enzyme: Glycerol-3-phosphate acyltransferase 1, mitochondrial (GPAM)
3. alpha-Linolenoyl-CoA + LPA(14:0/0:0) => Coenzyme A + PA(14:0/18:3(9Z,12Z,15Z)); enzyme: 1-acyl-sn-glycerol-3-phosphate acyltransferase alpha (AGPAT1)
4. Water + PA(14:0/18:3(9Z,12Z,15Z)) => DG(14:0/18:3(9Z,12Z,15Z)/0:0) + Phosphate; enzyme: Phosphatidate phosphatase LPIN1 (LPIN1)
5. DG(14:0/18:3(9Z,12Z,15Z)/0:0) + Docosahexaenoyl-CoA => Coenzyme A + TG(14:0/18:3(9Z,12Z,15Z)/22:6(4Z,7Z,10Z,13Z,16Z,19Z)); enzyme: Diacylglycerol O-acyltransferase 1 (DGAT1)

Linked pathways:
Glycolysis via Dihydroxyacetone phosphate

References:
PMID 18238778, PMID 21873652, PMID 16214399, PMID 8944226, PMID 24549054, PMID 7772607, PMID 14702039, PMID 17974005